Pathway: Novobiocin biosynthesis - Jeongeupia sp. USM3
KEGG pathway jeu00401
Organism: Jeongeupia sp. USM3 (Prokaryotes > Bacteria > Betaproteobacteria > Jeongeupia)
The steps and any description are KEGG's general ones. This genome's genes are matched to them by orthology.
Only part of this genome's gene assignments is listed here.
Class: Metabolism > Biosynthesis of other secondary metabolites

Reactions:
- L-Tyrosine <=> 3-(4-Hydroxyphenyl)pyruvate. L-Tyrosine + 2-Oxoglutarate <=> 3-(4-Hydroxyphenyl)pyruvate + L-Glutamate (R00734, EC 2.6.1.57, 2.6.1.9). Catalysed by histidinol-phosphate aminotransferase: BJP62_00170, BJP62_06840; aromatic-amino-acid transaminase: BJP62_09325.
- Prephenate => 3-(4-Hydroxyphenyl)pyruvate. Prephenate + NAD+ <=> 3-(4-Hydroxyphenyl)pyruvate + CO2 + NADH + H+ (R01728, EC 1.3.1.12). Catalysed by prephenate dehydrogenase: BJP62_01930.
